# Cardiolipin Biosynthesis CL(a-15:0/17:0/25:0/a-25:0) (SMP0665028)

Organism: Rattus norvegicus
Category: Metabolite Pathway / Metabolic
Propagated by homology from SMP0224516

## Summary
Cardiolipin (CL) is an important component of the inner mitochondrial membrane where it constitutes about 20% of the total lipid composition. It is essential for the optimal function of numerous enzymes that are involved in mitochondrial energy metabolism (Wikipedia). Cardiolipin biosynthesis occurs mainly in the mitochondria, but there also exists an alternative synthesis route for CDP-diacylglycerol that takes place in the endoplasmic reticulum. This second route may supplement this pathway. All membrane-localized enzymes are coloured dark green in the image. First, dihydroxyacetone phosphate (or glycerone phosphate) from glycolysis is used by the cytosolic enzyme glycerol-3-phosphate dehydrogenase [NAD(+)] to synthesize sn-glycerol 3-phosphate. Second, the mitochondrial outer membrane enzyme glycerol-3-phosphate acyltransferase esterifies an acyl-group to the sn-1 position of sn-glycerol 3-phosphate to form 1-acyl-sn-glycerol 3-phosphate (lysophosphatidic acid or LPA). Third, the enzyme 1-acyl-sn-glycerol-3-phosphate acyltransferase converts LPA into phosphatidic acid (PA or 1,2-diacyl-sn-glycerol 3-phosphate) by esterifying an acyl-group to the sn-2 position of the glycerol backbone. PA is then transferred to the inner mitochondrial membrane to continue cardiolipin synthesis. Fourth, magnesium-dependent phosphatidate cytidylyltransferase catalyzes the conversion of PA into CDP-diacylglycerol. Fifth, CDP-diacylglycerol--glycerol-3-phosphate 3-phosphatidyltransferase synthesizes phosphatidylglycerophosphate (PGP). Sixth, phosphatidylglycerophosphatase and protein-tyrosine phosphatase dephosphorylates PGP to form phosphatidylglycerol (PG). Last, cardiolipin synthase catalyzes the synthesis of cardiolipin by transferring a phosphatidyl group from a second CDP-diacylglycerol to PG. It requires a divalent metal cation cofactor.

## References
PMID 15057822, PMID 22673903, PMID 15489334, PMID 15632090